One subsystem of iVS941_fixed (DanniD3/REI601M_lokaverkefni), a genome-scale metabolic model of an organism or community that the file does not name: 4 reactions.
The model file names no subsystems; reactions are grouped by the subsystem or pathway that their identifiers have in BiGG, VMH, KEGG or MetaCyc, so a group may be only a fragment of its pathway.

- UTP C9H11N2O15P3 + 2-acetamido-2-deoxy-1-O-phosphonato-alpha-D-glucopyranose <-> Diphosphate + UDP-N-acetyl-D-glucosamine in the cytoplasm. UTP N-acetyl-alpha-D-glucosamine-1-phosphate uridylyltransferase, no gene assigned.
- H2O + 2 NAD+ + UDPgalactose <-> 2 H+ + 2 NADH + UDPgalacturonate in the cytoplasm. UTP alpha-D-hexose-1-phosphate uridylyltransferase, no gene assigned.
- CTP C9H12N3O14P3 + Neu5Ac <-> Diphosphate + CMP-N-acetylneuraminate in the cytoplasm. CTP N-acetylneuraminate cytidylyltransferase, no gene assigned.
- Phosphate + Neu5Ac <-> H2O + N-Acetyl-D-mannosamine + Phosphoenolpyruvate in the cytoplasm. phosphoenolpyruvate N-acetyl-D-mannosamine, no gene assigned.

Subsystem: Amino sugar and nucleotide sugar metabolism